One subsystem of SRR9220163.asm1 (Gibbons-Lab/2021_microbiome_course_data), a genome-scale metabolic model of an organism or community that the file does not name: 7 reactions and 9 genes.
The model file names no subsystems; reactions are grouped by the subsystem or pathway that their identifiers have in BiGG, VMH, KEGG or MetaCyc, so a group may be only a fragment of its pathway.

1. CHOLD3
   Choline + NADP+ → Betaine aldehyde + H+ + NADPH  (cytosol)
   Genes: k141_56_33

2. Betaine-aldehyde dehydrogenase, EC 1.2.1.8
   Betaine aldehyde + H2O + NAD+ → Glycine betaine + 2 H+ + NADH  (cytosol)
   Genes: k141_1_20
   Rhea 15305, 15306; KEGG R02565; MetaNetX MNXR96237

3. L-cysteine, EC 4.2.1.22, 4.4.1.1
   Hydrogen sulfide + L-Serine ⇌ L-Cysteine + H2O  (cytosol)
   Genes: k141_33_222
   KEGG R00891; MetaNetX MNXR96986

4. Glycine-cleavage complex, EC 1.4.4.2
   Glycine + H+ + Lipoylprotein S2X → S Aminomethyldihydrolipoylprotein CH6NS2X + CO2  (cytosol)
   Genes: k141_15_202 or k141_49_50
   KEGG R03425; MetaNetX MNXR100067

5. 2-Oxobutanoate dehydrogenase, cytosolic
   2-Oxobutanoate + CoA + NAD+ → CO2 + NADH + Propanoyl-CoA  (cytosol)
   Genes: (k141_49_47 and k141_49_48 and k141_49_49) or (k141_49_47 and k141_49_48 and k141_49_49 and k141_49_50)
   Rhea 33223, 33224; MetaNetX MNXR102133

6. Serine racemase, EC 5.1.1.10, 5.1.1.18
   L-Serine ⇌ D-Serine  (cytosol)
   Genes: k141_56_70
   Rhea 10980, 10981; KEGG R00589; MetaNetX MNXR104348

7. ALAS
   Glycine + H+ + Succinyl-CoA ⇌ 5-Amino-4-oxopentanoate + CO2 + CoA  (cytosol)

Subsystem: Glycine, serine and threonine metabolism